BPE_RA12 (Devlin-Moyer/macaw): Aminobenzoate degradation
Organism: an organism or community that the file does not name
4 reactions and 7 genes.

- NADH + Oxygen + H+ + Anthranilate ⇌ NAD+ + CO2 + Ammonia + Catechol in the system. Anthranilate,NADH:oxygen oxidoreductase (1,2-hydroxylating, deaminating, decarboxylating) (EC 1.14.12.1), encoded by BP0584 or BP0583.
- NADPH + Oxygen + H+ + Anthranilate ⇌ NADP+ + CO2 + Ammonia + Catechol in the system. anthranilate,NADPH:oxygen oxidoreductase (1,2-hydroxylating, deaminating, decarboxylating) (EC 1.14.12.1), encoded by BP0584 or BP0583.
- H2O + Benzamide ⇌ Ammonia + Benzoate in the system. Acylamide aminohydrolase (EC 3.5.1.4), encoded by BP0487 or BP0722 or BP1827 or BP2039.
- 2 H2O + Benzonitrile ⇌ Ammonia + Benzoate in the system. Nitrile aminohydrolase (EC 3.5.5.1), encoded by BP2910.